L-glutamate degradation II in an organism or community that the file does not name
Subsystem of L_lactis_3A (DriesClose/Validation-PaRMMoSaHN), a genome-scale metabolic model of an organism or community that the file does not name. It holds 7 reactions and 3 genes.

reaction | equation | compartment | EC | gene rule | PMID
rxn00260_c0: L-Aspartate:2-oxoglutarate aminotransferase | 2-Oxoglutarate + L-Aspartate ⇌ L-Glutamate + Oxaloacetate | cytosol | 2.6.1.1 | EABAIN_00200 or EABAIN_00975 or EABAIN_10010 | -
rxn00493_c0: L-Phenylalanine:2-oxoglutarate aminotransferase | 2-Oxoglutarate + L-Phenylalanine ⇌ L-Glutamate + Phenylpyruvate | cytosol | 2.6.1.1, 2.6.1.57, 2.6.1.27 | EABAIN_00200 or EABAIN_00975 or EABAIN_10010 | -
rxn00527_c0: L-Tyrosine:2-oxoglutarate aminotransferase | 2-Oxoglutarate + L-Tyrosine ⇌ L-Glutamate + p-hydroxyphenylpyruvate | cytosol | 2.6.1.1 | EABAIN_00200 or EABAIN_00975 or EABAIN_10010 | -
rxn00647_c0: L-Cysteine:2-oxoglutarate aminotransferase | 2-Oxoglutarate + L-Cysteine ⇌ L-Glutamate + Mercaptopyruvate | cytosol | 2.6.1.1 | EABAIN_00200 or EABAIN_00975 or EABAIN_10010 | -
rxn01757_c0: L-Cysteate:2-oxoglutarate aminotransferase | 2-Oxoglutarate + L-Cysteate ⇌ L-Glutamate + 3-Sulfopyruvate | cytosol | 2.6.1.1 | EABAIN_00200 or EABAIN_00975 or EABAIN_10010 | -
rxn01906_c0: 3-Sulfino-L-alanine:2-oxoglutarate aminotransferase | 2-Oxoglutarate + 3-Sulfinoalanine ⇌ L-Glutamate + 3-Sulfinopyruvate | cytosol | 2.6.1.1 | EABAIN_00200 or EABAIN_00975 or EABAIN_10010 | -
rxn15507_c0: L-erythro-4-Hydroxyglutamate:2-oxoglutarate aminotransferase | 2-Oxoglutarate + (2S,4R)-2-amino-4-hydroxypentanedioate ⇌ L-Glutamate + (2R)-2-hydroxy-4-oxopentanedioate | cytosol | 2.6.1.1 | EABAIN_00200 or EABAIN_00975 or EABAIN_10010 | -

Genes: EABAIN_00200, EABAIN_00975, EABAIN_10010